SRR9274983.asm1 (Gibbons-Lab/2021_microbiome_course_data): Transport (part 2 of 2)
Organism: an organism or community that the file does not name
169 reactions and 110 genes.
The model file names no subsystems; reactions are grouped by the subsystem or pathway that their identifiers have in BiGG, VMH, KEGG or MetaCyc, so a group may be only a fragment of its pathway.

85. Maltose transport via PEP:Pyr PTS (MALTpts)
   Maltose [extracellular space] + Phosphoenolpyruvate [cytosol] => Maltose 6'-phosphate [cytosol] + Pyruvate [cytosol]
   Genes: k141_117_2 or k141_162_5
   MetaNetX MNXR101363

86. D-Malate transport (transport mechanism unknown - evidence from biolog data) (MAL_D_Et)
   D-Malate [extracellular space] <=> D-Malate [cytosol]

87. Mannobiose transport via ABC transporter (MANBabc)
   ATP [cytosol] + H2O [cytosol] + Mannobiose (beta-1,4) [extracellular space] => ADP [cytosol] + H+ [cytosol] + Mannobiose (beta-1,4) [cytosol] + Phosphate [cytosol]
   Genes: k141_132_49 and k141_55_5 and k141_76_65
   MetaNetX MNXR101393

88. Mannotriose transport via ABC transporter (MANTRabc)
   ATP [cytosol] + H2O [cytosol] + Mannotriose (beta-1,4) [extracellular space] => ADP [cytosol] + H+ [cytosol] + Mannotriose (beta-1,4) [cytosol] + Phosphate [cytosol]
   Genes: k141_132_49 and k141_55_5 and k141_76_65
   MetaNetX MNXR101398

89. D-mannose transport via PEP:Pyr PTS (MANpts)
   D-Mannose [extracellular space] + Phosphoenolpyruvate [cytosol] => D-Mannose 6-phosphate [cytosol] + Pyruvate [cytosol]
   Genes: k141_117_2
   MetaNetX MNXR101401

90. Melibiose transport via ABC system (import) (MELIBabc)
   ATP [cytosol] + H2O [cytosol] + Melibiose [extracellular space] => ADP [cytosol] + H+ [cytosol] + Melibiose [cytosol] + Phosphate [cytosol]
   Genes: k141_124_4
   MetaNetX MNXR138586

91. D-methionine transport via ABC system (METDabc)
   ATP [cytosol] + H2O [cytosol] + D-Methionine [extracellular space] => ADP [cytosol] + H+ [cytosol] + D-Methionine [cytosol] + Phosphate [cytosol]
   Genes: k141_172_92 or (k141_158_33 and k141_172_92) or (k141_172_92 and k141_172_93) or (k141_105_25 and k141_120_57 and k141_53_33) or (k141_172_91 and k141_172_92 and k141_172_93)
   Rhea 29767, 29768; MetaNetX MNXR101472

92. L-Methionine S-oxide transport via ABC system (METSOX1abc)
   ATP [cytosol] + H2O [cytosol] + L-Methionine Sulfoxide [extracellular space] => ADP [cytosol] + H+ [cytosol] + L-Methionine Sulfoxide [cytosol] + Phosphate [cytosol]
   Genes: k141_172_93 or (k141_172_91 and k141_172_93)

93. L-Methionine R-oxide transport via ABC system (METSOX2abc)
   ATP [cytosol] + H2O [cytosol] + L-methionine-R-sulfoxide [extracellular space] => ADP [cytosol] + H+ [cytosol] + L-methionine-R-sulfoxide [cytosol] + Phosphate [cytosol]
   Genes: k141_172_93 or (k141_172_91 and k141_172_93)

94. L methionine R oxide transport via ABC system (METSRabc)
   ATP [cytosol] + H2O [cytosol] + L methionine R oxide [extracellular space] => ADP [cytosol] + H+ [cytosol] + L methionine R oxide [cytosol] + Phosphate [cytosol]
   Genes: k141_172_92 or (k141_105_25 and k141_120_57 and k141_53_33)
   MetaNetX MNXR101487

95. L methionine S oxide transport via ABC system (METSabc)
   ATP [cytosol] + H2O [cytosol] + L Methionine S oxide [extracellular space] => ADP [cytosol] + H+ [cytosol] + L Methionine S oxide [cytosol] + Phosphate [cytosol]
   Genes: k141_172_92 or (k141_105_25 and k141_120_57 and k141_53_33)
   MetaNetX MNXR101482

96. L-methionine transport via ABC system (METabc)
   ATP [cytosol] + H2O [cytosol] + L-Methionine [extracellular space] => ADP [cytosol] + H+ [cytosol] + L-Methionine [cytosol] + Phosphate [cytosol]
   Genes: k141_105_25 or k141_120_58 or k141_163_4 or k141_172_92 or k141_172_93 or k141_53_33 or (k141_172_92 and k141_172_93) or (k141_105_25 and k141_120_57 and k141_53_33) or (k141_172_91 and k141_172_92 and k141_172_93)
   Rhea 29779, 29780; MetaNetX MNXR101489

97. D-Mannitol 1-phosphate transport (transport mechanism unknown - evidence from biolog data) (MNL1P_Et)
   D-Mannitol 1-phosphate [extracellular space] <=> D-Mannitol 1-phosphate [cytosol]

98. Mannitol transport via PEP:Pyr PTS (MNLpts)
   D-Mannitol [extracellular space] + Phosphoenolpyruvate [cytosol] => D-Mannitol 1-phosphate [cytosol] + Pyruvate [cytosol]
   Genes: k141_117_2
   MetaNetX MNXR101677

99. Methanesulfonate transport via ABC system (MSO3abc)
   ATP [cytosol] + H2O [cytosol] + Methanesulfonate [extracellular space] => ADP [cytosol] + H+ [cytosol] + Methanesulfonate [cytosol] + Phosphate [cytosol]
   Genes: k141_158_18
   MetaNetX MNXR101741

100. OXAt_1
   Oxalate [extracellular space] <=> Oxalate [cytosol]

101. L phenylalanine reversible transport via proton symport (PHEt2r)
   H+ [extracellular space] + L-Phenylalanine [extracellular space] => H+ [cytosol] + L-Phenylalanine [cytosol]
   Genes: k141_163_6 or (k141_149_45 and k141_163_2)
   Rhea 28923, 28924; MetaNetX MNXR102635

102. Phosphate transport via ABC system (PIabc), EC 3.6.3.27
   ATP [cytosol] + H2O [cytosol] + Phosphate [extracellular space] => ADP [cytosol] + H+ [cytosol] + 2 Phosphate [cytosol]
   Genes: k141_158_32 or k141_158_33 or k141_158_34 or (k141_158_32 and k141_158_33) or (k141_158_32 and k141_158_34) or (k141_158_32 and k141_158_33 and k141_158_34) or (k141_158_32 and k141_158_33 and k141_158_35) or (k141_158_32 and k141_158_33 and k141_158_34 and k141_158_35)
   Rhea 24440, 24441; MetaNetX MNXR102870

103. Propanoyl phosphate transport (transport mechanism unknown - evidence from biolog data) (PPAP_Et)
   Propanoyl phosphate [extracellular space] <=> Propanoyl phosphate [cytosol]

104. Diphosphate transport in via ABC system (PPIabc)
   ATP [cytosol] + H2O [cytosol] + Diphosphate [extracellular space] => ADP [cytosol] + H+ [cytosol] + Phosphate [cytosol] + Diphosphate [cytosol]
   Genes: k141_158_32
   MetaNetX MNXR103111

105. Diphosphate transporter, (PPItex)
   H+ [extracellular space] + Diphosphate [extracellular space] => H+ [cytosol] + Diphosphate [cytosol]
   Genes: k141_132_11

106. Tripeptide Opp3 transport (PROHISGLUtr)
   ATP [cytosol] + H2O [cytosol] + Proline-histidine-glutamine tripeptide [extracellular space] => ADP [cytosol] + H+ [cytosol] + Phosphate [cytosol] + Proline-histidine-glutamine tripeptide [cytosol]
   Genes: k141_76_25 and k141_76_63 and k141_76_65

107. L-proline transport via ABC system (PROabc)
   ATP [cytosol] + H2O [cytosol] + L-Proline [extracellular space] => ADP [cytosol] + H+ [cytosol] + Phosphate [cytosol] + L-Proline [cytosol]
   Genes: k141_105_25 or k141_108_21 or k141_120_58 or k141_132_16 or k141_163_4 or k141_53_33
   Rhea 29815, 29816; MetaNetX MNXR103210

108. Putrescine transport via ABC system (PTRCabc), EC 3.6.3.31
   ATP [cytosol] + H2O [cytosol] + Putrescine [extracellular space] => ADP [cytosol] + H+ [cytosol] + Phosphate [cytosol] + Putrescine [cytosol]
   Genes: k141_108_21 or k141_120_51 or k141_156_24 or k141_158_67 or (k141_153_21 and k141_158_67)
   Rhea 29995, 29996; MetaNetX MNXR103338

109. Agmatine/putrescine antiporter (periplasm) (AGMPTRCtpp)
   Agmatine [periplasm] + Putrescine [cytosol] <=> Agmatine [cytosol] + Putrescine [periplasm]
   Genes: k141_163_2
   MetaNetX MNXR95553

110. Riboflavin transport in via proton symport (RIBFLVt2)
   H+ [extracellular space] + Riboflavin C17H20N4O6 [extracellular space] => H+ [cytosol] + Riboflavin C17H20N4O6 [cytosol]
   Genes: k141_105_3
   MetaNetX MNXR104030

111. L-Rhamnose transport (transport mechanism unknown - evidence from biolog data) (RMN_Et)
   L-Rhamnose [extracellular space] <=> L-Rhamnose [cytosol]

112. L-rhamnose transport (ATP-dependent) (RMNabc)
   ATP [cytosol] + H2O [cytosol] + L-Rhamnose [extracellular space] => ADP [cytosol] + H+ [cytosol] + Phosphate [cytosol] + L-Rhamnose [cytosol]
   Genes: k141_76_22 and k141_76_25 and k141_76_65
   MetaNetX MNXR104040

113. Tripeptide transport (SERGLUGLNtr)
   ATP [cytosol] + H2O [cytosol] + Serine-glutamine-glycine tripeptide [extracellular space] => ADP [cytosol] + H+ [cytosol] + Phosphate [cytosol] + Serine-glutamine-glycine tripeptide [cytosol]
   Genes: k141_76_25 and k141_76_63 and k141_76_65

114. L-serine transport via ABC system (periplasm) (SERabcpp)
   ATP [cytosol] + H2O [cytosol] + L-Serine [periplasm] => ADP [cytosol] + H+ [cytosol] + Phosphate [cytosol] + L-Serine [cytosol]
   Genes: k141_0_15 and k141_0_16 and k141_0_17 and k141_0_18
   MetaNetX MNXR104351

115. L serine reversible transport via proton symport (SERt2r)
   H+ [extracellular space] + L-Serine [extracellular space] => H+ [cytosol] + L-Serine [cytosol]
   Genes: k141_163_2 or k141_163_6
   Rhea 28887, 28888; MetaNetX MNXR104352

116. SKMt2
   H+ [extracellular space] + Shikimate [extracellular space] => H+ [cytosol] + Shikimate [cytosol]
   Genes: k141_52_20
   Rhea 28971, 28972; MetaNetX MNXR104393

117. Siderophore Mediated Iron Acquisition: Staphyloferrin A transport via ABC (SMIA1abc)
   ATP [cytosol] + H2O [cytosol] + Iron bound extracellular staphyloferrin B [extracellular space] => ADP [cytosol] + Fe2+ [cytosol] + H+ [cytosol] + Phosphate [cytosol] + Staphyloferrin B [cytosol]
   Genes: k141_172_44

118. STFRNBt
   Staphyloferrin B [cytosol] => Staphyloferrin B [extracellular space]

119. Siderophore Mediated Iron Acquisition: Staphyloferrin B transport via ABC (SMIA2abc)
   ATP [cytosol] + H2O [cytosol] + Iron bound extracellular staphyloferrin A [extracellular space] => ADP [cytosol] + Fe2+ [cytosol] + H+ [cytosol] + Phosphate [cytosol] + Staphyloferrin A [cytosol]
   Genes: k141_172_44

120. Siderophore Mediated Iron Acquisition: Staphyloferrin A export (SMIA1Eabc)
   ATP [cytosol] + H2O [cytosol] + Staphyloferrin A [cytosol] => ADP [cytosol] + H+ [cytosol] + Phosphate [cytosol] + Staphyloferrin A [extracellular space]
   Genes: k141_172_44

121. Spermidine transport via ABC system (SPMDabc), EC 3.6.3.31
   ATP [cytosol] + H2O [cytosol] + Spermidine [extracellular space] => ADP [cytosol] + H+ [cytosol] + Phosphate [cytosol] + Spermidine [cytosol]
   Genes: k141_108_21 or k141_153_21 or k141_156_24 or k141_158_67
   Rhea 29999, 30000; MetaNetX MNXR104494

122. Sucrose ABC transporter (periplasm) (SUCRabcpp_syn)
   ATP [cytosol] + H2O [cytosol] + Sucrose [periplasm] => ADP [cytosol] + H+ [cytosol] + Phosphate [cytosol] + Sucrose [cytosol]
   Genes: k141_112_8 and k141_153_21 and k141_76_2
   MetaNetX MNXR104639

123. Sucrose transport via PEP:Pyr PTS (SUCpts)
   Phosphoenolpyruvate [cytosol] + Sucrose [extracellular space] => Pyruvate [cytosol] + Sucrose 6-phosphate [cytosol]
   Genes: k141_117_2 or k141_162_5 or (k141_117_2 and k141_162_5)
   MetaNetX MNXR104643

124. Sulfate transport via ABC system (SULabc), EC 3.6.3.25
   ATP [cytosol] + H2O [cytosol] + Sulfate [extracellular space] => ADP [cytosol] + H+ [cytosol] + Phosphate [cytosol] + Sulfate [cytosol]
   Genes: k141_158_67 or k141_81_37
   Rhea 10192, 10193; MetaNetX MNXR104655

125. Sulfur diffusion (St)
   Sulfur [extracellular space] <=> Sulfur [cytosol]
   Genes: none (spontaneous)
   MetaNetX MNXR138845

126. L-tartrate transport (transport mechanism unknown - evidence from biolog data) (TARTR_L_Et)
   L-tartrate [extracellular space] <=> L-tartrate [cytosol]

127. Taurine transport via ABC system (TAURabc), EC 3.6.3.36
   ATP [cytosol] + H2O [cytosol] + Taurine [extracellular space] => ADP [cytosol] + H+ [cytosol] + Phosphate [cytosol] + Taurine [cytosol]
   Genes: k141_158_18 or k141_70_7
   Rhea 14613, 14614; MetaNetX MNXR104732

128. Thiamine transport via ABC system (THMabc)
   ATP [cytosol] + H2O [cytosol] + Thiamin [extracellular space] => ADP [cytosol] + H+ [cytosol] + Phosphate [cytosol] + Thiamin [cytosol]
   Genes: k141_54_17
   MetaNetX MNXR138862

129. L threonine reversible transport via proton symport (THRt2r)
   H+ [extracellular space] + L-Threonine [extracellular space] => H+ [cytosol] + L-Threonine [cytosol]
   Genes: k141_163_6
   Rhea 28883, 28884; MetaNetX MNXR104850

130. Trehalose  transport via ABC system (TREabc)
   ATP [cytosol] + H2O [cytosol] + Trehalose [extracellular space] => ADP [cytosol] + H+ [cytosol] + Phosphate [cytosol] + Trehalose [cytosol]
   Genes: k141_163_38 or (k141_112_8 and k141_153_20 and k141_64_17)
   MetaNetX MNXR104930

131. Trehalose transport via PEP:Pyr PTS (TREpts), EC 2.7.1.69
   Phosphoenolpyruvate [cytosol] + Trehalose [extracellular space] => Pyruvate [cytosol] + Alpha,alpha'-Trehalose 6-phosphate [cytosol]
   Genes: k141_117_2
   MetaNetX MNXR104931

132. L tryptophan reversible transport via proton symport (TRPt2r)
   H+ [extracellular space] + L-Tryptophan [extracellular space] => H+ [cytosol] + L-Tryptophan [cytosol]
   Genes: k141_163_2 or k141_163_6
   Rhea 28879, 28880; MetaNetX MNXR104950

133. Thiosulfate transport via ABC system (TSULabc), EC 3.6.3.25
   ATP [cytosol] + H2O [cytosol] + Thiosulfate [extracellular space] => ADP [cytosol] + H+ [cytosol] + Phosphate [cytosol] + Thiosulfate [cytosol]
   Genes: k141_81_37
   Rhea 29871, 29872; MetaNetX MNXR104964

134. L tyrosine reversible transport via proton symport (TYRt2r)
   H+ [extracellular space] + L-Tyrosine [extracellular space] => H+ [cytosol] + L-Tyrosine [cytosol]
   Genes: k141_163_2 or k141_163_6
   Rhea 28875, 28876; MetaNetX MNXR105003

135. Urate permease (URATEt_1)
   H+ [extracellular space] + Urate [extracellular space] => H+ [cytosol] + Urate [cytosol]
   Genes: k141_132_26
   MetaNetX MNXR105146

136. Uracil transport in via proton symport (URAt2)
   H+ [extracellular space] + Uracil [extracellular space] => H+ [cytosol] + Uracil [cytosol]
   Genes: k141_132_5
   Rhea 29239, 29240; MetaNetX MNXR105148

137. L-valine transport via ABC system (VALabc)
   ATP [cytosol] + H2O [cytosol] + L-Valine [extracellular space] => ADP [cytosol] + H+ [cytosol] + Phosphate [cytosol] + L-Valine [cytosol]
   Genes: k141_105_25 or k141_120_58 or k141_163_4 or k141_53_33 or (k141_0_15 and k141_0_16 and k141_0_17 and k141_0_18)
   Rhea 29803, 29804; MetaNetX MNXR105187

138. L valine reversible transport via proton symport (VALt2r)
   H+ [extracellular space] + L-Valine [extracellular space] => H+ [cytosol] + L-Valine [cytosol]
   Genes: k141_137_64 or k141_173_21 or k141_46_8 or (k141_173_20 and k141_173_21)
   MetaNetX MNXR105188

139. Xanthine transport in via proton symport (XANt2)
   H+ [extracellular space] + Xanthine [extracellular space] => H+ [cytosol] + Xanthine [cytosol]
   Genes: k141_132_26
   Rhea 29663, 29664; MetaNetX MNXR105227

140. Xylotriose ABC transport (XYL3abc)
   ATP [cytosol] + H2O [cytosol] + Xylotriose [extracellular space] => ADP [cytosol] + H+ [cytosol] + Phosphate [cytosol] + Xylotriose [cytosol]
   Genes: k141_132_31
   MetaNetX MNXR105250

141. Oligo-xylan ABC transport (XYLANabc)
   ATP [cytosol] + H2O [cytosol] + Xylan (4 backbone units, 1 glcur side chain) [extracellular space] => ADP [cytosol] + H+ [cytosol] + Phosphate [cytosol] + Xylan (4 backbone units, 1 glcur side chain) [cytosol]
   Genes: k141_132_31 or (k141_76_25 and k141_76_65)
   MetaNetX MNXR105251

142. Xylobiose ABC transport (XYLBabc)
   ATP [cytosol] + H2O [cytosol] + Xylobiose [extracellular space] => ADP [cytosol] + H+ [cytosol] + Phosphate [cytosol] + Xylobiose [cytosol]
   Genes: k141_132_31
   MetaNetX MNXR105252

143. D-xylose transport via ABC system (XYLabc)
   ATP [cytosol] + H2O [cytosol] + D-Xylose [extracellular space] => ADP [cytosol] + H+ [cytosol] + Phosphate [cytosol] + D-Xylose [cytosol]
   Genes: k141_132_31 or (k141_105_12 and k141_173_47) or (k141_76_25 and k141_76_65)
   Rhea 29899, 29900; MetaNetX MNXR105268

144. D-xylose transport in via proton symport (XYLt2)
   H+ [extracellular space] + D-Xylose [extracellular space] => H+ [cytosol] + D-Xylose [cytosol]
   Genes: k141_162_6 or k141_163_37
   Rhea 28959, 28960; MetaNetX MNXR105271

145. Facilitated diffusion (r0963)
   Folate [extracellular space] => Folate [cytosol]
   Genes: k141_105_3
   MetaNetX MNXR105408

146. Acetoin transport via ABC system (ACTNabc)
   R Acetoin [extracellular space] + ATP [cytosol] + H2O [cytosol] => R Acetoin [cytosol] + ADP [cytosol] + H+ [cytosol] + Phosphate [cytosol]
   Genes: k141_172_117 or (k141_172_3 and k141_81_35 and k141_81_37)
   MetaNetX MNXR95424

147. Acetoin efflux  via ABC system (ACTNabc1)
   R Acetoin [cytosol] + ATP [cytosol] + H2O [cytosol] => R Acetoin [extracellular space] + ADP [cytosol] + H+ [cytosol] + Phosphate [cytosol]
   Genes: k141_172_3 and k141_81_35 and k141_81_37
   MetaNetX MNXR95425

148. Cadminum transport out via antiport (CD2t4)
   Cadmium [cytosol] + H+ [extracellular space] + Potassium [extracellular space] => Cadmium [extracellular space] + H+ [cytosol] + Potassium [cytosol]
   Genes: k141_4_23
   MetaNetX MNXR96498

149. Potassium transport via uniport (facilitated diffusion) (Kt1)
   Potassium [extracellular space] <=> Potassium [cytosol]
   Genes: k141_112_17
   Rhea 29463, 29464; MetaNetX MNXR100950

150. Ammonium transport out via K+ antiport (NH4t4)
   Potassium [cytosol] + Ammonium [extracellular space] => Potassium [extracellular space] + Ammonium [cytosol]
   Genes: k141_153_9
   MetaNetX MNXR101952

151. Potassium ABC transporter (Kabc), EC 3.6.3.10, 3.6.3.12
   ATP [cytosol] + H2O [cytosol] + Potassium [extracellular space] => ADP [cytosol] + H+ [cytosol] + Potassium [cytosol] + Phosphate [cytosol]
   Genes: k141_64_65
   Rhea 16777, 16778; MetaNetX MNXR100657

152. Zinc transport out via antiport (ZN2t4)
   H+ [extracellular space] + Potassium [extracellular space] + Zinc [cytosol] => H+ [cytosol] + Potassium [cytosol] + Zinc [extracellular space]
   Genes: k141_4_23
   MetaNetX MNXR105279

153. Zinc transport via ABC system (ZNabc), EC 3.6.3.5
   ATP [cytosol] + H2O [cytosol] + Zinc [extracellular space] => ADP [cytosol] + H+ [cytosol] + Phosphate [cytosol] + Zinc [cytosol]
   Genes: k141_117_4 or k141_172_3 or k141_172_43 or k141_55_1 or k141_70_7
   Rhea 29795, 29796; MetaNetX MNXR105281

154. Cobalt (Co+2) transport via diffusion (extracellular to cytoplasm) (COBALTt5)
   Co2+ [cytosol] <=> Co2+ [extracellular space]
   Genes: k141_171_24
   Rhea 28578, 28579; MetaNetX MNXR96821

155. Cobalt transport via ABC system (COabc)
   ATP [cytosol] + Co2+ [extracellular space] + H2O [cytosol] => ADP [cytosol] + Co2+ [cytosol] + H+ [cytosol] + Phosphate [cytosol]
   Genes: k141_105_3 or k141_54_17 or k141_70_3
   Rhea 32779, 32780; MetaNetX MNXR96862

156. Copper transport via ABC system (Cuabc), EC 3.6.3.4
   ATP [cytosol] + Copper [extracellular space] + H2O [cytosol] => ADP [cytosol] + Copper [cytosol] + H+ [cytosol] + Phosphate [cytosol]
   Genes: k141_117_4
   Rhea 10376, 10377; MetaNetX MNXR96952

157. Copper export via ATPase (Cut1), EC 3.6.3.4
   ATP [cytosol] + Copper [cytosol] + H2O [cytosol] => ADP [cytosol] + Copper [extracellular space] + H+ [cytosol] + Phosphate [cytosol]
   Genes: k141_117_4
   Rhea 10376, 10377; MetaNetX MNXR96950

158. Magnesium transport via ABC system (MG2abc), EC 3.6.3.2
   ATP [cytosol] + H2O [cytosol] + Magnesium [extracellular space] => ADP [cytosol] + H+ [cytosol] + Magnesium [cytosol] + Phosphate [cytosol]
   Genes: k141_171_24
   Rhea 10260, 10261; MetaNetX MNXR101505

159. Magnesium transport in/out via permease (no H+) (MGt5)
   Magnesium [cytosol] <=> Magnesium [extracellular space]
   Genes: k141_171_24
   Rhea 29827, 29828; MetaNetX MNXR101507

160. Manganese transport via ABC system (MNabc), EC 3.6.3.35
   ATP [cytosol] + H2O [cytosol] + Manganese [extracellular space] => ADP [cytosol] + H+ [cytosol] + Manganese [cytosol] + Phosphate [cytosol]
   Genes: k141_137_76 or k141_172_3 or k141_172_43
   Rhea 17365, 17366; MetaNetX MNXR101680

161. T0034b (MNabc_rev), EC 3.6.3.35
   ATP [cytosol] + H2O [cytosol] + Manganese [cytosol] => ADP [cytosol] + H+ [cytosol] + Manganese [extracellular space] + Phosphate [cytosol]
   Genes: k141_172_43

162. Manganese transport in via proton symport (MNt2)
   H+ [extracellular space] + Manganese [extracellular space] => H+ [cytosol] + Manganese [cytosol]
   Genes: k141_156_37
   Rhea 29007, 29008; MetaNetX MNXR101681

163. Mn2t
   2 H+ [extracellular space] + Manganese [cytosol] => 2 H+ [cytosol] + Manganese [extracellular space]
   Genes: k141_156_37

164. Molybdate transport via ABC system (MOBDabc), EC 3.6.3.29
   ATP [cytosol] + H2O [cytosol] + Molybdate [extracellular space] => ADP [cytosol] + H+ [cytosol] + Molybdate [cytosol] + Phosphate [cytosol]
   Genes: k141_108_21 or k141_55_1 or k141_64_16
   Rhea 22020, 22021; MetaNetX MNXR101689

165. T06232b (MOBDabc_rev), EC 3.6.3.29
   ATP [cytosol] + H2O [cytosol] + Molybdate [cytosol] => ADP [cytosol] + H+ [cytosol] + Molybdate [extracellular space] + Phosphate [cytosol]
   Genes: k141_55_1

166. Nickel transport via ABC system (NIabc), EC 3.6.3.24
   ATP [cytosol] + H2O [cytosol] + Nickel [extracellular space] => ADP [cytosol] + H+ [cytosol] + Nickel [cytosol] + Phosphate [cytosol]
   Genes: k141_172_92 or k141_76_23 or (k141_76_23 and k141_76_64)
   Rhea 15557, 15558; MetaNetX MNXR101959

167. Nickel transport in/out via permease(noH+) (NIt5)
   Nickel [cytosol] <=> Nickel [extracellular space]
   Rhea 29831, 29832; MetaNetX MNXR101958

168. D-ribose transport via ABC system (RIBabc), EC 3.6.3.17
   ATP [cytosol] + H2O [cytosol] + D-Ribose [extracellular space] => ADP [cytosol] + H+ [cytosol] + Phosphate [cytosol] + D-Ribose [cytosol]
   Genes: (k141_105_10 and k141_173_46) or (k141_105_11 and k141_173_46) or (k141_153_20 and k141_163_38) or (k141_105_10 and k141_105_12 and k141_105_13) or (k141_105_10 and k141_105_13 and k141_173_46) or (k141_105_11 and k141_105_13 and k141_173_46) or (k141_112_8 and k141_153_20 and k141_64_17) or (k141_112_8 and k141_156_28 and k141_76_2 and k141_76_3)
   Rhea 29903, 29904; MetaNetX MNXR104034

169. D ribose transport out via ABC system (RIBabc1)
   ATP [cytosol] + H2O [cytosol] + D-Ribose [cytosol] => ADP [cytosol] + H+ [cytosol] + Phosphate [cytosol] + D-Ribose [extracellular space]
   Genes: k141_105_10 and k141_105_13 and k141_173_46
   Rhea 29903, 29904; MetaNetX MNXR104035